KBase model GCF_000092405.1: Lysine biosynthesis
Organism: Syntrophothermus lipocalidus DSM 12680
7 reactions and 4 genes.
The model file names no subsystems; reactions are grouped by the subsystem or pathway that their identifiers have in BiGG, VMH, KEGG or MetaCyc, so a group may be only a fragment of its pathway.

1. LL-2,6-Diaminoheptanedioate 2-epimerase, EC 5.1.1.7
   LL-2,6-Diaminopimelate <-> meso-2,6-Diaminopimelate  (cytosol)
   Genes: SLIP_RS04190
   KEGG R02735

2. UDP-N-acetylmuramoyl-L-alanyl-D-glutamate:(L)-meso-2,6-diaminoheptanedioate gamma-ligase (ADP-forming), EC 6.3.2.13
   ATP + meso-2,6-Diaminopimelate + UDP-N-acetylmuramoyl-L-alanyl-D-glutamate -> ADP + Phosphate + H+ + UDP-N-acetylmuramoyl-L-alanyl-D-gamma-glutamyl-meso-2-6-diaminopimelate  (cytosol)
   Genes: SLIP_RS03895
   KEGG R02788

3. UDP-N-acetylmuramoyl-L-alanyl-D-glutamyl-meso-2,6-diaminoheptanedioate:D-alanyl-D-alanine ligase(ADP-forming), EC 6.3.2.10, 6.3.2.15
   ATP + Ala-Ala + UDP-N-acetylmuramoyl-L-alanyl-D-gamma-glutamyl-meso-2-6-diaminopimelate -> ADP + Phosphate + H+ + UDP-N-acetylmuramoyl-L-alanyl-D-glutamyl-6-carboxy-L-lysyl-D-alanyl- D-alanine  (cytosol)
   KEGG R04617

4. meso-2,6-diaminoheptanedioate carboxy-lyase (L-lysine-forming), EC 4.1.1.20
   H+ + meso-2,6-Diaminopimelate -> CO2 + L-Lysine  (cytosol)
   Genes: SLIP_RS02605
   KEGG R00451

5. rxn03012, EC 3.5.99.-
   L-2-Amino-6-oxopimelate -> H2O + H+ + tetrahydrodipicolinate  (cytosol)
   KEGG R04336

6. acetyl-CoA:2-oxoglutarate C-acetyltransferase (thioester-hydrolysing, carboxymethyl forming), EC 2.3.3.14, 4.1.3.21
   H2O + Acetyl-CoA + 2-Oxoglutarate -> CoA + H+ + Homocitrate  (cytosol)
   Genes: SLIP_RS02470
   KEGG R00271

7. 2,3,4,5-Tetrahydrodipicolinate:NADP+ oxidoreductase, EC 1.3.1.26
   NADPH + H+ + Dihydrodipicolinate -> NADP + tetrahydrodipicolinate  (cytosol)
   KEGG R04199